Cardiolipin Biosynthesis CL(i-12:0/i-15:0/a-15:0/i-21:0)[rac] (SMP0509825)

Organism: Mus musculus
Category: Metabolite Pathway / Metabolic

Summary
Cardiolipin (CL) is an important component of the inner mitochondrial membrane where it constitutes about 20% of the total lipid composition. It is essential for the optimal function of numerous enzymes that are involved in mitochondrial energy metabolism (Wikipedia). Cardiolipin biosynthesis occurs mainly in the mitochondria, but there also exists an alternative synthesis route for CDP-diacylglycerol that takes place in the endoplasmic reticulum. This second route may supplement this pathway. All membrane-localized enzymes are coloured dark green in the image. First, dihydroxyacetone phosphate (or glycerone phosphate) from glycolysis is used by the cytosolic enzyme glycerol-3-phosphate dehydrogenase [NAD(+)] to synthesize sn-glycerol 3-phosphate. Second, the mitochondrial outer membrane enzyme glycerol-3-phosphate acyltransferase esterifies an acyl-group to the sn-1 position of sn-glycerol 3-phosphate to form 1-acyl-sn-glycerol 3-phosphate (lysophosphatidic acid or LPA). Third, the enzyme 1-acyl-sn-glycerol-3-phosphate acyltransferase converts LPA into phosphatidic acid (PA or 1,2-diacyl-sn-glycerol 3-phosphate) by esterifying an acyl-group to the sn-2 position of the glycerol backbone. PA is then transferred to the inner mitochondrial membrane to continue cardiolipin synthesis. Fourth, magnesium-dependent phosphatidate cytidylyltransferase catalyzes the conversion of PA into CDP-diacylglycerol. Fifth, CDP-diacylglycerol--glycerol-3-phosphate 3-phosphatidyltransferase synthesizes phosphatidylglycerophosphate (PGP). Sixth, phosphatidylglycerophosphatase and protein-tyrosine phosphatase dephosphorylates PGP to form phosphatidylglycerol (PG). Last, cardiolipin synthase catalyzes the synthesis of cardiolipin by transferring a phosphatidyl group from a second CDP-diacylglycerol to PG. It requires a divalent metal cation cofactor.

Reactions among these elements
1. Dihydroxyacetone phosphate + NADH => Glycerol 3-phosphate + NAD; catalysed by Glycerol-3-phosphate dehydrogenase [NAD(+)], cytoplasmic (Gpd1)
2. Isododecanoyl-CoA + Glycerol 3-phosphate => Coenzyme A + LysoPA(i-12:0/0:0); catalysed by Glycerol-3-phosphate acyltransferase
3. LysoPA(i-12:0/0:0) + Isopentadecanoyl-CoA => PA(i-12:0/i-15:0) + Coenzyme A; catalysed by 1-Acyl-sn-glycerol-3-phosphate acyltransferase epsilon
4. Cytidine triphosphate + PA(i-12:0/i-15:0) => Pyrophosphate + CDP-DG(i-12:0/i-15:0); catalysed by Phosphatidate cytidylyltransferase 2
5. CDP-DG(i-12:0/i-15:0) + Glycerol 3-phosphate => PGP(i-12:0/i-15:0) + Cytidine monophosphate; catalysed by CDP-diacylglycerol--glycerol-3-phosphate 3-phosphatidyltransferase, mitochondrial

Proteins
Glycerol-3-phosphate dehydrogenase [NAD(+)], cytoplasmic (Gpd1, P13707); Glycerol-3-phosphate dehydrogenase [NAD(+)], cytoplasmic (Gpd1, Q5DTS5); 1-Acyl-sn-glycerol-3-phosphate acyltransferase epsilon (Agpat5, Q9D1E8); 1-acyl-sn-glycerol-3-phosphate acyltransferase epsilon (Agpat5, Q8CGN6); Phosphatidate cytidylyltransferase 2 (Cds2, Q99L43); Phosphatidate cytidylyltransferase 2 (Cds2, Q6NSU1); CDP-diacylglycerol--glycerol-3-phosphate 3-phosphatidyltransferase, mitochondrial (Pgs1, Q8BHF7); CDP-diacylglycerol--glycerol-3-phosphate 3-phosphatidyltransferase, mitochondrial (Pgs1, Q8R4R7); Phosphatidylglycerophosphatase and protein-tyrosine phosphatase 1 (Ptpmt1, Q66GT5); Phosphatidylglycerophosphatase and protein-tyrosine phosphatase 1 (Ptpmt1, Q9D622); Glycerol-3-phosphate acyltransferase; Cardiolipin synthase

Genes in the diagram
Gpam, Crls1

Metabolites
CDP-DG(a-15:0/i-21:0); CDP-DG(i-12:0/i-15:0); Coenzyme A; Cytidine monophosphate; Cytidine triphosphate; Dihydroxyacetone phosphate; Glycerol 3-phosphate; Hydrogen Ion; Isododecanoyl-CoA; Isopentadecanoyl-CoA; LysoPA(i-12:0/0:0); NAD; NADH; PA(i-12:0/i-15:0); PG(16:0/16:0); PGP(i-12:0/i-15:0); Phosphate; Pyrophosphate; Water

References
PMID 3027100, PMID 3755721, PMID 3015943, PMID 1721057, PMID 16682971, PMID 16141072